A KEGG organism pathway
Organism: Chryseobacterium taihuense (Prokaryotes > Bacteria > Bacteroidota > Chryseobacterium)
Projected from a reference pathway through KEGG orthologs, so not all of it need apply to this organism.
Only part of this genome's gene assignments is listed here.

## Reaction sequence 1
1) Acetyl-[acyl-carrier protein] + Malonyl-[acyl-carrier protein] => Acetoacetyl-[acp]. Acetyl-[acyl-carrier protein] + Malonyl-[acyl-carrier protein] <=> Acetoacetyl-[acp] + CO2 + Acyl-carrier protein (R04355, EC 2.3.1.179, 2.3.1.41). Catalysed by 3-oxoacyl-[acyl-carrier-protein] synthase I: fabB (NCTC12078_01928); 3-oxoacyl-[acyl-carrier-protein] synthase II: fabF_2 (NCTC12078_01981), fabF_3 (NCTC12078_02003), fabF_4 (NCTC12078_02868).
2) Acetoacetyl-[acp] => (3R)-3-Hydroxybutanoyl-[acyl-carrier protein]. (3R)-3-Hydroxybutanoyl-[acyl-carrier protein] + NADP+ <=> Acetoacetyl-[acp] + NADPH + H+ (R04533, EC 1.1.1.100). Catalysed by 3-oxoacyl-[acyl-carrier protein] reductase: xecE (NCTC12078_00307), fabG_4 (NCTC12078_01929), fabG_5 (NCTC12078_02208).
3) (3R)-3-Hydroxybutanoyl-[acyl-carrier protein] => But-2-enoyl-[acyl-carrier protein]. (3R)-3-Hydroxybutanoyl-[acyl-carrier protein] <=> But-2-enoyl-[acyl-carrier protein] + H2O (R04428, EC 4.2.1.59). Catalysed by 3-hydroxyacyl-[acyl-carrier-protein] dehydratase: fabZ (NCTC12078_01893), NCTC12078_01976; UDP-3-O-[3-hydroxymyristoyl] N-acetylglucosamine deacetylase / 3-hydroxyacyl-[acyl-carrier-protein] dehydratase: lpxC (NCTC12078_01294).
4) But-2-enoyl-[acyl-carrier protein] => Butyryl-[acp]. Butyryl-[acp] + NAD+ <=> But-2-enoyl-[acyl-carrier protein] + NADH + H+ (R04429, EC 1.3.1.9). Catalysed by enoyl-[acyl-carrier protein] reductase I: fabI (NCTC12078_00363); enoyl-[acyl-carrier protein] reductase II: NCTC12078_03488. Alternatively: Butyryl-[acp] + NADP+ <=> But-2-enoyl-[acyl-carrier protein] + NADPH + H+ (R04430, EC 1.3.1.10). Catalysed by enoyl-[acyl-carrier protein] reductase I: fabI.
5) Butyryl-[acp] + Malonyl-[acyl-carrier protein] => 3-Oxohexanoyl-[acp]. Butyryl-[acp] + Malonyl-[acyl-carrier protein] <=> 3-Oxohexanoyl-[acp] + CO2 + Acyl-carrier protein (R04952, EC 2.3.1.179, 2.3.1.41). Catalysed by 3-oxoacyl-[acyl-carrier-protein] synthase I: fabB; 3-oxoacyl-[acyl-carrier-protein] synthase II: fabF_2, fabF_3, fabF_4.
6) 3-Oxohexanoyl-[acp] => (3R)-3-Hydroxyhexanoyl-[acyl-carrier protein]. (3R)-3-Hydroxyhexanoyl-[acyl-carrier protein] + NADP+ <=> 3-Oxohexanoyl-[acp] + NADPH + H+ (R04953, EC 1.1.1.100). Catalysed by 3-oxoacyl-[acyl-carrier protein] reductase: xecE, fabG_4, fabG_5.
7) (3R)-3-Hydroxyhexanoyl-[acyl-carrier protein] => trans-Hex-2-enoyl-[acp]. (3R)-3-Hydroxyhexanoyl-[acyl-carrier protein] <=> trans-Hex-2-enoyl-[acp] + H2O (R04954, EC 4.2.1.59). Catalysed by 3-hydroxyacyl-[acyl-carrier-protein] dehydratase: fabZ, NCTC12078_01976; UDP-3-O-[3-hydroxymyristoyl] N-acetylglucosamine deacetylase / 3-hydroxyacyl-[acyl-carrier-protein] dehydratase: lpxC.
8) trans-Hex-2-enoyl-[acp] => Hexanoyl-[acp]. Hexanoyl-[acp] + NAD+ <=> trans-Hex-2-enoyl-[acp] + NADH + H+ (R04955, EC 1.3.1.9). Catalysed by enoyl-[acyl-carrier protein] reductase I: fabI; enoyl-[acyl-carrier protein] reductase II: NCTC12078_03488. Alternatively: Hexanoyl-[acp] + NADP+ <=> trans-Hex-2-enoyl-[acp] + NADPH + H+ (R04956, EC 1.3.1.10). Catalysed by enoyl-[acyl-carrier protein] reductase I: fabI.
9) Hexanoyl-[acp] + Malonyl-[acyl-carrier protein] => 3-Oxooctanoyl-[acp]. Hexanoyl-[acp] + Malonyl-[acyl-carrier protein] <=> 3-Oxooctanoyl-[acp] + CO2 + Acyl-carrier protein (R04957, EC 2.3.1.179, 2.3.1.41). Catalysed by 3-oxoacyl-[acyl-carrier-protein] synthase I: fabB; 3-oxoacyl-[acyl-carrier-protein] synthase II: fabF_2, fabF_3, fabF_4.
10) 3-Oxooctanoyl-[acp] => (3R)-3-Hydroxyoctanoyl-[acyl-carrier protein]. (3R)-3-Hydroxyoctanoyl-[acyl-carrier protein] + NADP+ <=> 3-Oxooctanoyl-[acp] + NADPH + H+ (R04536, EC 1.1.1.100). Catalysed by 3-oxoacyl-[acyl-carrier protein] reductase: xecE, fabG_4, fabG_5.
11) (3R)-3-Hydroxyoctanoyl-[acyl-carrier protein] => trans-Oct-2-enoyl-[acp]. (3R)-3-Hydroxyoctanoyl-[acyl-carrier protein] <=> trans-Oct-2-enoyl-[acp] + H2O (R04537, EC 4.2.1.59). Catalysed by 3-hydroxyacyl-[acyl-carrier-protein] dehydratase: fabZ, NCTC12078_01976; UDP-3-O-[3-hydroxymyristoyl] N-acetylglucosamine deacetylase / 3-hydroxyacyl-[acyl-carrier-protein] dehydratase: lpxC.
12) trans-Oct-2-enoyl-[acp] => Octanoyl-[acp]. Octanoyl-[acp] + NAD+ <=> trans-Oct-2-enoyl-[acp] + NADH + H+ (R04958, EC 1.3.1.9). Catalysed by enoyl-[acyl-carrier protein] reductase I: fabI; enoyl-[acyl-carrier protein] reductase II: NCTC12078_03488. Alternatively: Octanoyl-[acp] + NADP+ <=> trans-Oct-2-enoyl-[acp] + NADPH + H+ (R04959, EC 1.3.1.10). Catalysed by enoyl-[acyl-carrier protein] reductase I: fabI.
13) Octanoyl-[acp] + Malonyl-[acyl-carrier protein] => 3-Oxodecanoyl-[acp]. Octanoyl-[acp] + Malonyl-[acyl-carrier protein] <=> 3-Oxodecanoyl-[acp] + CO2 + Acyl-carrier protein (R04960, EC 2.3.1.179, 2.3.1.41). Catalysed by 3-oxoacyl-[acyl-carrier-protein] synthase I: fabB; 3-oxoacyl-[acyl-carrier-protein] synthase II: fabF_2, fabF_3, fabF_4.
14) 3-Oxodecanoyl-[acp] => (3R)-3-Hydroxydecanoyl-[acyl-carrier protein]. (3R)-3-Hydroxydecanoyl-[acyl-carrier protein] + NADP+ <=> 3-Oxodecanoyl-[acp] + NADPH (R04534, EC 1.1.1.100). Catalysed by 3-oxoacyl-[acyl-carrier protein] reductase: xecE, fabG_4, fabG_5.
15) (3R)-3-Hydroxydecanoyl-[acyl-carrier protein] => trans-Dec-2-enoyl-[acp]. (3R)-3-Hydroxydecanoyl-[acyl-carrier protein] <=> trans-Dec-2-enoyl-[acp] + H2O (R04535, EC 4.2.1.59). Catalysed by 3-hydroxyacyl-[acyl-carrier-protein] dehydratase: fabZ, NCTC12078_01976; UDP-3-O-[3-hydroxymyristoyl] N-acetylglucosamine deacetylase / 3-hydroxyacyl-[acyl-carrier-protein] dehydratase: lpxC.
16) trans-Dec-2-enoyl-[acp] => Decanoyl-[acp]. Decanoyl-[acp] + NAD+ <=> trans-Dec-2-enoyl-[acp] + NADH + H+ (R04961, EC 1.3.1.9). Catalysed by enoyl-[acyl-carrier protein] reductase I: fabI; enoyl-[acyl-carrier protein] reductase II: NCTC12078_03488. Alternatively: Decanoyl-[acp] + NADP+ <=> trans-Dec-2-enoyl-[acp] + NADPH + H+ (R04962, EC 1.3.1.10). Catalysed by enoyl-[acyl-carrier protein] reductase I: fabI.
17) Decanoyl-[acp] + Malonyl-[acyl-carrier protein] => 3-Oxododecanoyl-[acp]. Decanoyl-[acp] + Malonyl-[acyl-carrier protein] <=> 3-Oxododecanoyl-[acp] + CO2 + Acyl-carrier protein (R04963, EC 2.3.1.179, 2.3.1.41). Catalysed by 3-oxoacyl-[acyl-carrier-protein] synthase I: fabB; 3-oxoacyl-[acyl-carrier-protein] synthase II: fabF_2, fabF_3, fabF_4.
18) 3-Oxododecanoyl-[acp] => (3R)-3-Hydroxydodecanoyl-[acyl-carrier protein]. (3R)-3-Hydroxydodecanoyl-[acyl-carrier protein] + NADP+ <=> 3-Oxododecanoyl-[acp] + NADPH + H+ (R04964, EC 1.1.1.100). Catalysed by 3-oxoacyl-[acyl-carrier protein] reductase: xecE, fabG_4, fabG_5.
19) (3R)-3-Hydroxydodecanoyl-[acyl-carrier protein] => trans-Dodec-2-enoyl-[acp]. (3R)-3-Hydroxydodecanoyl-[acyl-carrier protein] <=> trans-Dodec-2-enoyl-[acp] + H2O (R04965, EC 4.2.1.59). Catalysed by 3-hydroxyacyl-[acyl-carrier-protein] dehydratase: fabZ, NCTC12078_01976; UDP-3-O-[3-hydroxymyristoyl] N-acetylglucosamine deacetylase / 3-hydroxyacyl-[acyl-carrier-protein] dehydratase: lpxC.
20) trans-Dodec-2-enoyl-[acp] => Dodecanoyl-[acyl-carrier protein]. Dodecanoyl-[acyl-carrier protein] + NAD+ <=> trans-Dodec-2-enoyl-[acp] + NADH + H+ (R04724, EC 1.3.1.9). Catalysed by enoyl-[acyl-carrier protein] reductase I: fabI; enoyl-[acyl-carrier protein] reductase II: NCTC12078_03488. Alternatively: Dodecanoyl-[acyl-carrier protein] + NADP+ <=> trans-Dodec-2-enoyl-[acp] + NADPH + H+ (R04725, EC 1.3.1.10). Catalysed by enoyl-[acyl-carrier protein] reductase I: fabI.
21) Dodecanoyl-[acyl-carrier protein] + Malonyl-[acyl-carrier protein] => 3-Oxotetradecanoyl-[acp]. Dodecanoyl-[acyl-carrier protein] + Malonyl-[acyl-carrier protein] <=> 3-Oxotetradecanoyl-[acp] + CO2 + Acyl-carrier protein (R04726, EC 2.3.1.179, 2.3.1.41). Catalysed by 3-oxoacyl-[acyl-carrier-protein] synthase I: fabB; 3-oxoacyl-[acyl-carrier-protein] synthase II: fabF_2, fabF_3, fabF_4.
22) 3-Oxotetradecanoyl-[acp] => (3R)-3-Hydroxytetradecanoyl-[acyl-carrier protein]. (3R)-3-Hydroxytetradecanoyl-[acyl-carrier protein] + NADP+ <=> 3-Oxotetradecanoyl-[acp] + NADPH + H+ (R04566, EC 1.1.1.100). Catalysed by 3-oxoacyl-[acyl-carrier protein] reductase: xecE, fabG_4, fabG_5.
23) (3R)-3-Hydroxytetradecanoyl-[acyl-carrier protein] => trans-Tetradec-2-enoyl-[acp]. (3R)-3-Hydroxytetradecanoyl-[acyl-carrier protein] <=> trans-Tetradec-2-enoyl-[acp] + H2O (R04568, EC 4.2.1.59). Catalysed by 3-hydroxyacyl-[acyl-carrier-protein] dehydratase: fabZ, NCTC12078_01976; UDP-3-O-[3-hydroxymyristoyl] N-acetylglucosamine deacetylase / 3-hydroxyacyl-[acyl-carrier-protein] dehydratase: lpxC.
24) trans-Tetradec-2-enoyl-[acp] => Tetradecanoyl-[acp]. Tetradecanoyl-[acp] + NAD+ <=> trans-Tetradec-2-enoyl-[acp] + NADH + H+ (R04966, EC 1.3.1.9). Catalysed by enoyl-[acyl-carrier protein] reductase I: fabI; enoyl-[acyl-carrier protein] reductase II: NCTC12078_03488. Alternatively: Tetradecanoyl-[acp] + NADP+ <=> trans-Tetradec-2-enoyl-[acp] + NADPH + H+ (R04967, EC 1.3.1.10). Catalysed by enoyl-[acyl-carrier protein] reductase I: fabI.
25) Tetradecanoyl-[acp] + Malonyl-[acyl-carrier protein] => 3-Oxohexadecanoyl-[acp]. Tetradecanoyl-[acp] + Malonyl-[acyl-carrier protein] <=> 3-Oxohexadecanoyl-[acp] + CO2 + Acyl-carrier protein (R04968, EC 2.3.1.179, 2.3.1.41). Catalysed by 3-oxoacyl-[acyl-carrier-protein] synthase I: fabB; 3-oxoacyl-[acyl-carrier-protein] synthase II: fabF_2, fabF_3, fabF_4.
26) 3-Oxohexadecanoyl-[acp] => (3R)-3-Hydroxypalmitoyl-[acyl-carrier protein]. (3R)-3-Hydroxypalmitoyl-[acyl-carrier protein] + NADP+ <=> 3-Oxohexadecanoyl-[acp] + NADPH + H+ (R04543, EC 1.1.1.100). Catalysed by 3-oxoacyl-[acyl-carrier protein] reductase: xecE, fabG_4, fabG_5.
27) (3R)-3-Hydroxypalmitoyl-[acyl-carrier protein] => trans-Hexadec-2-enoyl-[acp]. (3R)-3-Hydroxypalmitoyl-[acyl-carrier protein] <=> trans-Hexadec-2-enoyl-[acp] + H2O (R04544, EC 4.2.1.59). Catalysed by 3-hydroxyacyl-[acyl-carrier-protein] dehydratase: fabZ, NCTC12078_01976; UDP-3-O-[3-hydroxymyristoyl] N-acetylglucosamine deacetylase / 3-hydroxyacyl-[acyl-carrier-protein] dehydratase: lpxC.
28) trans-Hexadec-2-enoyl-[acp] => Hexadecanoyl-[acp]. Hexadecanoyl-[acp] + NAD+ <=> trans-Hexadec-2-enoyl-[acp] + NADH + H+ (R04969, EC 1.3.1.9). Catalysed by enoyl-[acyl-carrier protein] reductase I: fabI; enoyl-[acyl-carrier protein] reductase II: NCTC12078_03488. Alternatively: Hexadecanoyl-[acp] + NADP+ <=> trans-Hexadec-2-enoyl-[acp] + NADPH + H+ (R04970, EC 1.3.1.10). Catalysed by enoyl-[acyl-carrier protein] reductase I: fabI.

## Reaction sequence 2 (genes listed for only part of it)
1) Acetyl-CoA => Malonyl-CoA. ATP + Acetyl-CoA + HCO3- <=> ADP + Orthophosphate + Malonyl-CoA (R00742, EC 6.4.1.2). Catalysed by acetyl-CoA carboxylase, biotin carboxylase subunit: accC (NCTC12078_02780); acetyl-CoA carboxylase carboxyl transferase subunit alpha: accA (NCTC12078_02767); acetyl-CoA carboxylase carboxyl transferase subunit beta: accD (NCTC12078_02326); acetyl-CoA carboxylase biotin carboxyl carrier protein: accB (NCTC12078_02781).
2) Malonyl-CoA => Malonyl-[acyl-carrier protein]. Malonyl-CoA + Acyl-carrier protein <=> CoA + Malonyl-[acyl-carrier protein] (R01626, EC 2.3.1.39). Catalysed by [acyl-carrier-protein] S-malonyltransferase: fabD (NCTC12078_01860).
3) From the substrate of step 1: Acetyl-CoA => Acetyl-[acyl-carrier protein]. Reaction R01624.
4) Acetyl-[acyl-carrier protein] + Malonyl-[acyl-carrier protein] => Acetoacetyl-[acp]. Reaction R04355 (fabB, fabF_2, fabF_3, fabF_4), as in step 1 of reaction sequence 1.
- Alternative to steps 3-4: Acetyl-CoA + Malonyl-[acyl-carrier protein] => Acetoacetyl-[acp]. Acetyl-CoA + Malonyl-[acyl-carrier protein] <=> Acetoacetyl-[acp] + CoA + CO2 (R10707, EC 2.3.1.180). Catalysed by 3-oxoacyl-[acyl-carrier-protein] synthase III: fabH_1 (NCTC12078_00006), fabH_2 (NCTC12078_01159), fabH_3 (NCTC12078_01891).

## Further reactions
- (S)-3-Hydroxyhexadecanoyl-CoA <=> 3-Oxopalmitoyl-CoA. (S)-3-Hydroxyhexadecanoyl-CoA + NAD+ <=> 3-Oxopalmitoyl-CoA + NADH + H+ (R04737, EC 1.1.1.35). Catalysed by 3-hydroxyacyl-CoA dehydrogenase: NCTC12078_00519.
- 3-Oxopalmitoyl-CoA <=> Tetradecanoyl-CoA + Acetyl-CoA. Tetradecanoyl-CoA + Acetyl-CoA <=> CoA + 3-Oxopalmitoyl-CoA (R03991, EC 2.3.1.16). Catalysed by acetyl-CoA acyltransferase: fadA (NCTC12078_00517).
- (S)-3-Hydroxytetradecanoyl-CoA <=> 3-Oxotetradecanoyl-CoA. (S)-3-Hydroxytetradecanoyl-CoA + NAD+ <=> 3-Oxotetradecanoyl-CoA + NADH (R04739, EC 1.1.1.35). Catalysed by 3-hydroxyacyl-CoA dehydrogenase: NCTC12078_00519.
- 3-Oxotetradecanoyl-CoA <=> Lauroyl-CoA + Acetyl-CoA. Lauroyl-CoA + Acetyl-CoA <=> CoA + 3-Oxotetradecanoyl-CoA (R03858, EC 2.3.1.16). Catalysed by acetyl-CoA acyltransferase: fadA.
- (S)-3-Hydroxydodecanoyl-CoA <=> 3-Oxododecanoyl-CoA. (S)-3-Hydroxydodecanoyl-CoA + NAD+ <=> 3-Oxododecanoyl-CoA + NADH + H+ (R04741, EC 1.1.1.35). Catalysed by 3-hydroxyacyl-CoA dehydrogenase: NCTC12078_00519.
- 3-Oxododecanoyl-CoA <=> Decanoyl-CoA + Acetyl-CoA. Decanoyl-CoA + Acetyl-CoA <=> CoA + 3-Oxododecanoyl-CoA (R04742, EC 2.3.1.16). Catalysed by acetyl-CoA acyltransferase: fadA.
- (S)-Hydroxydecanoyl-CoA <=> 3-Oxodecanoyl-CoA. (S)-Hydroxydecanoyl-CoA + NAD+ <=> 3-Oxodecanoyl-CoA + NADH + H+ (R04743, EC 1.1.1.35). Catalysed by 3-hydroxyacyl-CoA dehydrogenase: NCTC12078_00519.
- 3-Oxodecanoyl-CoA <=> Octanoyl-CoA + Acetyl-CoA. Octanoyl-CoA + Acetyl-CoA <=> CoA + 3-Oxodecanoyl-CoA (R03778, EC 2.3.1.16). Catalysed by acetyl-CoA acyltransferase: fadA.
- (S)-3-Hydroxyoctanoyl-CoA <=> 3-Oxooctanoyl-CoA. (S)-3-Hydroxyoctanoyl-CoA + NAD+ <=> 3-Oxooctanoyl-CoA + NADH + H+ (R04745, EC 1.1.1.35). Catalysed by 3-hydroxyacyl-CoA dehydrogenase: NCTC12078_00519.
- 3-Oxooctanoyl-CoA <=> Hexanoyl-CoA + Acetyl-CoA. Hexanoyl-CoA + Acetyl-CoA <=> CoA + 3-Oxooctanoyl-CoA (R04747, EC 2.3.1.16). Catalysed by acetyl-CoA acyltransferase: fadA.
- (S)-Hydroxyhexanoyl-CoA <=> 3-Oxohexanoyl-CoA. (S)-Hydroxyhexanoyl-CoA + NAD+ <=> 3-Oxohexanoyl-CoA + NADH + H+ (R04748, EC 1.1.1.35). Catalysed by 3-hydroxyacyl-CoA dehydrogenase: NCTC12078_00519.
- 3-Oxohexanoyl-CoA <=> Butanoyl-CoA + Acetyl-CoA. Acetyl-CoA + Butanoyl-CoA <=> CoA + 3-Oxohexanoyl-CoA (R01177, EC 2.3.1.16, 2.3.1.9). Catalysed by acetyl-CoA C-acetyltransferase: thlA (NCTC12078_00795); acetyl-CoA acyltransferase: fadA.
- (S)-3-Hydroxybutanoyl-CoA <=> Acetoacetyl-CoA. (S)-3-Hydroxybutanoyl-CoA + NAD+ <=> Acetoacetyl-CoA + NADH + H+ (R01975, EC 1.1.1.35). Catalysed by 3-hydroxyacyl-CoA dehydrogenase: NCTC12078_00519.
- Acetoacetyl-CoA <=> Acetyl-CoA. 2 Acetyl-CoA <=> CoA + Acetoacetyl-CoA (R00238, EC 2.3.1.16, 2.3.1.9). Catalysed by acetyl-CoA C-acetyltransferase: thlA; acetyl-CoA acyltransferase: fadA.
- Hexadecanoic acid => Palmitoyl-CoA. ATP + Hexadecanoic acid + CoA <=> AMP + Palmitoyl-CoA + Diphosphate (R01280, EC 6.2.1.3). Catalysed by long-chain-fatty-acid---CoA ligase: NCTC12078_03442, NCTC12078_03502.
- Hexadecanoyl-[acp] => 3-Oxostearoyl-[acp]. Hexadecanoyl-[acp] + Malonyl-[acyl-carrier protein] <=> 3-Oxostearoyl-[acp] + Acyl-carrier protein + CO2 (R07762, EC 2.3.1.179, 2.3.1.41). Catalysed by 3-oxoacyl-[acyl-carrier-protein] synthase I: fabB; 3-oxoacyl-[acyl-carrier-protein] synthase II: fabF_2, fabF_3, fabF_4.
- 3-Oxostearoyl-[acp] => (3R)-3-Hydroxyoctadecanoyl-[acyl-carrier protein]. 3-Oxostearoyl-[acp] + NADPH + H+ <=> (3R)-3-Hydroxyoctadecanoyl-[acyl-carrier protein] + NADP+ (R07763, EC 1.1.1.100). Catalysed by 3-oxoacyl-[acyl-carrier protein] reductase: xecE, fabG_4, fabG_5.
- (3R)-3-Hydroxyoctadecanoyl-[acyl-carrier protein] => (2E)-Octadecenoyl-[acp]. (3R)-3-Hydroxyoctadecanoyl-[acyl-carrier protein] <=> (2E)-Octadecenoyl-[acp] + H2O (R07764, EC 2.3.1.-, 4.2.1.-). Catalysed by 3-hydroxyacyl-[acyl-carrier-protein] dehydratase: fabZ, NCTC12078_01976.
- (2E)-Octadecenoyl-[acp] => Octadecanoyl-[acyl-carrier protein]. (2E)-Octadecenoyl-[acp] + NADH + H+ <=> Octadecanoyl-[acyl-carrier protein] + NAD+ (R07765, EC 1.3.1.9). Catalysed by enoyl-[acyl-carrier protein] reductase I: fabI; enoyl-[acyl-carrier protein] reductase II: NCTC12078_03488.
- Links Octadecanoyl-[acyl-carrier protein] and Oleoyl-[acyl-carrier protein]. Octadecanoyl-[acyl-carrier protein] + 2 Reduced ferredoxin + Oxygen + 2 H+ <=> Oleoyl-[acyl-carrier protein] + 2 Oxidized ferredoxin + 2 H2O (R03370, EC 1.14.19.2). Catalysed by acyl-[acyl-carrier protein] desaturase: desA1 (NCTC12078_00373).
- Links Stearoyl-CoA and Oleoyl-CoA. Stearoyl-CoA + 2 Ferrocytochrome b5 + Oxygen + 2 H+ <=> Oleoyl-CoA + 2 Ferricytochrome b5 + 2 H2O (R02222, EC 1.14.19.1). Catalysed by stearoyl-CoA desaturase (Delta-9 desaturase): NCTC12078_00332.

This pathway is Fatty acid metabolism - Chryseobacterium taihuense.
KEGG pathway ctai01212
Class: Pathway map

## Modules complete in this genome
- beta-Oxidation, acyl-CoA synthesis (M00086)
- Fatty acid biosynthesis, initiation (M00082)
- Fatty acid biosynthesis, elongation (M00083)

## Related pathways
- Citrate cycle (TCA cycle)
